Biosynthesis of unsaturated fatty acids in Bradyrhizobium japonicum (strain USDA 110)
Subsystem of Path2Models BMID000000140454, a genome-scale metabolic model of Bradyrhizobium japonicum (strain USDA 110). It holds 13 reactions and 42 genes.
The model assigns no subsystems; reactions are grouped by the KEGG pathway of their KEGG reaction, so a group may be only a fragment of its pathway. Arrows are two-way because the pipeline did not curate directions.

- H(+) + NADH(2-) + (2E)-Octadecenoyl-[acp] <-> Octadecanoyl-[acyl-carrier protein] + NAD(+) in the intracellular. R07765 (EC 1.3.1.93), encoded by blr0771 or blr2629 or blr3459.
- Oleoyl-[acyl-carrier protein] + 2 H2O + an oxidized electron acceptor <-> Octadecanoyl-[acyl-carrier protein] + AH2 + dioxygen in the intracellular. Acyl-[acyl-carrier-protein],hydrogen-donor:oxygen oxidoreductase (EC 1.14.19.2), encoded by bll4393 or bll4594.
- 2 H(+) + 2 ferrocytochrome b5 + stearoyl-CoA(4-) + dioxygen <-> 2 ferricytochrome b5 + 2 H2O + oleoyl-CoA(4-) in the intracellular. steroyl-CoA,hydrogen-donor:oxygen oxidoreductase (EC 1.14.19.1), encoded by bll4393 or bll4594 or MetaCyc_GJEJ_2268_MONOMER or MetaCyc_GJEJ_4419_MONOMER.
- H2O + oleoyl-CoA(4-) <-> H(+) + CoA + oleate in the intracellular. Oleoyl-CoA hydrolase (EC 3.1.2.-, 3.1.2.2, 3.1.2.20), encoded by blr0604 or bll0459.
- H2O + (2E)-Octadecenoyl-[acp] <-> 3-Hydroxyoctadecanoyl-[acp] in the intracellular. R07764 (EC 4.2.1.134), encoded by bll3810 or bll4851.
- H(+) + 3-Oxostearoyl-[acp] + NADPH <-> 3-Hydroxyoctadecanoyl-[acp] + NADP(+) in the intracellular. R07763 (EC 1.1.1.100), encoded by bll1230 or bll2747 or bll3028 or bll3913 or bll4020 or bll6359 or bll7782 or bll7880 or bll7886 or blr1495 or blr1893 or blr4083 or blr5634 or blr6288 or blr7888.
- H(+) + 3-oxooctadecanoyl-CoA(4-) + NADPH <-> 3-hydroxyoctadecanoyl-CoA(4-) + NADP(+) in the intracellular. R07759 (EC 1.1.1.-, 1.1.1.211, 1.1.1.330), encoded by bll1230 or bll2747 or bll3028 or bll3913 or bll4020 or bll6359 or bll7782 or bll7880 or bll7886 or blr1495 or blr1893 or blr4083 or blr5634 or blr6288 or blr7888.
- H2O + trans-2-octadecenoyl-CoA(4-) <-> 3-hydroxyoctadecanoyl-CoA(4-) in the intracellular. R07760 (EC 4.2.1.-, 4.2.1.134, 4.2.1.17, 4.2.1.74), no gene assigned.
- CO(2) + 3-Oxostearoyl-[acp] + holo-[acyl-carrier protein] <-> carboxyacetyl-[acyl-carrier protein] + palmitoyl-[acyl-carrier protein] in the intracellular. R07762 (EC 2.3.1.179, 2.3.1.199, 2.3.1.41), encoded by bll2529 or bll3808 or bll3809 or blr4085 or blr0770.
- H2O + (2E,6Z,9Z,12Z,15Z,18Z)-Tetracosahexa-2,6,9,12,15,18-enoyl-CoA <-> (6Z,9Z,12Z,15Z,18Z)-3-Hydroxytetracosapenta-6,9,12,15,18-enoyl-CoA in the intracellular. R07951 (EC 4.2.1.-), encoded by blr1160 or blr2428.
- H2O + palmitoyl-CoA <-> H(+) + palmitate + CoA in the intracellular. Palmitoyl-CoA hydrolase (EC 3.1.2.2, 3.1.2.22), encoded by blr2430 or blr0604 or bll0459 or bll0994 or bll1319 or bll7820 or bll7928 or blr1288 or blr2951 or blr5963 or blr7807.
- H2O + stearoyl-CoA(4-) <-> H(+) + CoA + stearate in the intracellular. Stearoyl-CoA hydrolase (EC 3.1.2.2, 3.1.2.20), encoded by blr0604 or bll0459.
- H2O + (2E,6Z,9Z,12Z,15Z,18Z,21Z)-Tetracosahepta-2,6,9,12,15,18,21-enoyl- CoA <-> (6Z,9Z,12Z,15Z,18Z,21Z)-3-Hydroxytetracosahexa-6,9,12,15,18,21- enoyl-CoA in the intracellular. R07935 (EC 4.2.1.-, 4.2.1.74), encoded by blr1160 or blr2428.

Genes: blr0771, blr2629, blr3459, bll3810, bll4851, bll2529, bll3808, bll3809, blr4085, blr0770, bll1230, bll2747, bll3028, bll3913, bll4020, bll6359, bll7782, bll7880, bll7886, blr1495, blr1893, blr4083, blr5634, blr6288, blr7888, blr1160, blr2428, blr2430, blr0604, bll0459, bll0994, bll1319, bll7820, bll7928, blr1288, blr2951, blr5963, blr7807, bll4393, bll4594, MetaCyc_GJEJ_2268_MONOMER, MetaCyc_GJEJ_4419_MONOMER